Phosphotransferase system (PTS) - Caloramator sp. Dgby_cultured_2
KEGG pathway cald02060
Organism: Caloramator sp. Dgby_cultured_2 (Prokaryotes > Bacteria > Clostridia > Caloramator)
Derived from the reference map by orthology, which does not show that the pathway is active here.
Class: Environmental Information Processing > Membrane transport

Interactions and regulation (reference wiring, genes placed by orthology):
* Key: -> activation, -| inhibition, => induced expression, =| repressed expression, --- binding, -+- dissociation, ..> indirect effect, -/- lost interaction, ... state change.
* D-Glucose is linked to PWK10_14955 [crr] (relation type not given)
* PWK10_14955 [crr] is linked to D-Glucose 6-phosphate (relation type not given)
* PWK10_14950 [ptsH] -> PWK10_14955 [crr]; the complex of PWK10_14985 [ulaC] + PWK10_14990 [ulaB] (phosphorylation)
* PWK10_14955 [crr] is linked to Maltose 6'-phosphate/D-Glucose 6-phosphate (relation type not given)
* PWK10_14955 [crr] is linked to Arbutin 6-phosphate/Salicin 6-phosphate/6-Phospho-beta-D-glucosyl-(1,4)-D-glucose (relation type not given)
* PWK10_14955 [crr] is linked to N-Acetylmuramic acid 6-phosphate (relation type not given)
* PWK10_14955 [crr] is linked to alpha,alpha'-Trehalose 6-phosphate (relation type not given)
* The complex of PWK10_14985 [ulaC] + PWK10_14990 [ulaB] is linked to L-Ascorbate 6-phosphate (relation type not given)
* PWK10_14950 [ptsH] -> PWK10_00625 [fruA] (phosphorylation)
* Maltose/D-Glucose is linked to PWK10_14955 [crr] (relation type not given)
* Arbutin/Salicin/Cellobiose is linked to PWK10_14955 [crr] (relation type not given)
* alpha,alpha-Trehalose is linked to PWK10_14955 [crr] (relation type not given)
* N-Acetylmuramate is linked to PWK10_14955 [crr] (relation type not given)
* Ascorbate is linked to the complex of PWK10_14985 [ulaC] + PWK10_14990 [ulaB] (relation type not given)

Genes:
* PWK10_14950: HPr family phosphocarrier protein [K02784]
* PWK10_14955: PTS glucose transporter subunit IIA [K02777; EC 2.7.1.-]
* PWK10_14985: PTS sugar transporter subunit IIA [K02821; EC 2.7.1.194]
* PWK10_14990: PTS sugar transporter subunit IIB [K02822; EC 2.7.1.194]
* PWK10_00625: fructose-specific PTS transporter subunit EIIC [K02770; EC 2.7.1.202]
